Riboflavin metabolism in Yarrowia lipolytica
Subsystem of Genome-scale model of Yarrowia lipolytica W29 (yhong075-sketch/iyali26_gem), a genome-scale metabolic model of Yarrowia lipolytica. It holds 11 reactions and 15 genes.

reaction | equation | compartment | EC | gene rule | PMID
3,4-dihydroxy-2-butanone-4-phosphate synthase | D-ribulose 5-phosphate => formate + 2-hydroxy-3-oxobutyl phosphate | cytoplasm | 4.1.99.12 | YALI1_B12042g | -
riboflavin synthase | 2-hydroxy-3-oxobutyl phosphate + 5-amino-6-(D-ribitylamino)uracil => 2 H2O + phosphate + 6,7-dimethyl-8-(1-D-ribityl)lumazine | cytoplasm | 2.5.1.78 | YALI1_A12284g | -
riboflavin synthase | 2 6,7-dimethyl-8-(1-D-ribityl)lumazine => riboflavin + 5-amino-6-(D-ribitylamino)uracil | cytoplasm | 2.5.1.9 | YALI1_C01520g | -
riboflavin kinase | ATP + riboflavin => ADP + FMN | cytoplasm | 2.7.1.26 | COBRAProtein603 | -
FMN adenylyltransferase | ATP + FMN => diphosphate + FAD | cytoplasm | 2.7.7.2 | YALI1_D33889g | -
acid phosphatase (secreted) | FMN + H2O => phosphate + riboflavin | extracellular | 3.1.3.2 | YALI1_C09285g or (YALI1_A12688g and COBRAProtein92 and YALI1_E38701g and COBRAProtein94 and YALI1_F30289g and YALI1_F33143g) | -
GTP cyclohydrolase II | 3 H2O + GTP => 2 H+_p+1 + formate + 2,5-diamino-4-hydroxy-6-(5-phosphoribosylamino)pyrimidine + diphosphate | cytoplasm | 3.5.4.25 | YALI1_E02885g | -
2,5-diamino-6-ribosylamino-4(3H)-pyrimidinone 5'-phosphate reductase (NADPH) | 3 H+_p+1 + 2,5-diamino-4-hydroxy-6-(5-phosphoribosylamino)pyrimidine + NADPH => 2,5-diamino-6-(5-phosphono)ribitylamino-4(3H)-pyrimidinone + NADP(+)_C21H28N7O17P3 | cytoplasm | 1.1.1.302 | YALI1_D08339g | -
2,5-diamino-6-ribitylamino-4(3H)-pyrimidinone 5'-phosphate deaminase | H2O + 2,5-diamino-6-(5-phosphono)ribitylamino-4(3H)-pyrimidinone => 2 H+_p+1 + 5-amino-6-(5-phosphoribitylamino)uracil + ammonium | cytoplasm | 3.5.4.-, 5.4.99.28 | YALI1_F16069g | -
riboflavin kinase | ATP + riboflavin => ADP + FMN | mitochondria | 2.7.1.26 | COBRAProtein603 | -
FMN adenylyltransferase | ATP + FMN => diphosphate + FAD | mitochondria | 2.7.7.2 | - | -